One subsystem of L_lactis_NZ9000 (DriesClose/Validation-PaRMMoSaHN), a genome-scale metabolic model of an organism or community that the file does not name: 16 reactions and 4 genes.

- H2O + H+ + Adenosine → NH3 + Inosine in the cytosol. Adenosine aminohydrolase (EC 3.5.4.4), encoded by KDHFCO_01595.
- Phosphate + Inosine ⇌ Ribose 1-phosphate + HYXN in the cytosol. inosine:phosphate alpha-D-ribosyltransferase (EC 2.4.2.1), encoded by KDHFCO_08290.
- Phosphate + Deoxyinosine ⇌ HYXN + deoxyribose-1-phosphate in the cytosol. Deoxyinosine:orthophosphate ribosyltransferase (EC 2.4.2.2, 2.4.2.4), encoded by KDHFCO_05560 or KDHFCO_08290.
- Phosphate + Deoxyguanosine ⇌ Guanine + deoxyribose-1-phosphate in the cytosol. Deoxyguanosine:orthophosphate ribosyltransferase (EC 2.4.2.2, 2.4.2.4), encoded by KDHFCO_05560 or KDHFCO_08290.
- Phosphate + Guanosine ⇌ Ribose 1-phosphate + Guanine in the cytosol. guanosine:phosphate alpha-D-ribosyltransferase (EC 2.4.2.1), encoded by KDHFCO_08290.
- Ribose 1-phosphate ⇌ ribose-5-phosphate in the cytosol. D-Ribose 1,5-phosphomutase (EC 5.4.2.7, 2.7.5.6), encoded by KDHFCO_08300.
- Phosphate + Adenosine ⇌ Adenine + Ribose 1-phosphate in the cytosol. Adenosine:phosphate alpha-D-ribosyltransferase (EC 2.4.2.1), encoded by KDHFCO_08290.
- Phosphate + Deoxyadenosine ⇌ Adenine + deoxyribose-1-phosphate in the cytosol. Deoxyadenosine:orthophosphate ribosyltransferase (EC 2.4.2.1), encoded by KDHFCO_08290.
- Phosphate + Deoxyuridine ⇌ Uracil + deoxyribose-1-phosphate in the cytosol. deoxyuridine:orthophosphate 2-deoxy-D-ribosyltransferase (EC 2.4.2.2, 2.4.2.4), encoded by KDHFCO_05560 or KDHFCO_08290.
- deoxyribose-1-phosphate ⇌ deoxyribose-5-phosphate in the cytosol. 2-Deoxy-D-ribose 1-phosphate 1,5-phosphomutase (EC 5.4.2.7, 2.7.5.6), encoded by KDHFCO_08300.
- Phosphate + Nebularine ⇌ Ribose 1-phosphate + Purine in the cytosol. purine-nucleoside:phosphate ribosyltransferase (EC 2.4.2.1), encoded by KDHFCO_08290.
- Ribose 1-phosphate ⇌ alpha-D-Ribose 5-phosphate in the cytosol. D-Ribose 1,5-phosphomutase (EC 5.4.2.7, 2.7.5.6), encoded by KDHFCO_08300.
- Phosphate + N-Ribosylnicotinamide → H+ + Ribose 1-phosphate + Nicotinamide in the cytosol. N-Ribosylnicotinamide:orthophosphate ribosyltransferase (EC 2.4.2.1), encoded by KDHFCO_08290.
- Phosphate + Nicotinate D-ribonucleoside → H+ + Ribose 1-phosphate + Niacin in the cytosol. Nicotinate D-ribonucleoside:orthophosphate ribosyltransferase (EC 2.4.2.1), encoded by KDHFCO_08290.
- Phosphate + Xanthosine → Ribose 1-phosphate + XAN in the cytosol. Xanthosine:orthophosphate ribosyltransferase (EC 2.4.2.1), encoded by KDHFCO_08290.
- H2O + H+ + Deoxyadenosine → NH3 + Deoxyinosine in the cytosol. Deoxyadenosine aminohydrolase (EC 3.5.4.4), encoded by KDHFCO_01595.

Subsystem: purine ribonucleosides degradation